AGORA2 Escherichia coli AD30: Pyrimidine synthesis
Organism: Escherichia coli AD30
23 reactions and 22 genes.

reaction | equation | compartment | EC | gene rule | PMID
Carbamoyl-Phosphate Synthase (Glutamine-Hydrolysing) | 2 ATP + L-glutamine + H2O + Bicarbonate => 2 ADP + Carbamoyl phosphate + L-glutamate + 2 H+ + phosphate | cytosol | 6.3.5.5 | 1169664.3.1405_1.peg or 1169664.3.1406_4.peg | -
aspartate carbamoyltransferase | L-aspartate + Carbamoyl phosphate => N-Carbamoyl-L-aspartate + H+ + phosphate | cytosol | 2.1.3.2 | 1169664.3.2363_5.peg | -
Dihydroorotase | (S)-dihydroorotate + H2O <=> N-Carbamoyl-L-aspartate + H+ | cytosol | 3.5.2.3 | 1169664.3.2543_6.peg | -
CTP Synthase (Glutamine) | ATP + L-glutamine + H2O + UTP => ADP + CTP + L-glutamate + 2 H+ + phosphate | cytosol | 6.3.4.2 | 1169664.3.1579_19.peg | -
dihydoorotic acid dehydrogenase (quinone8) | (S)-dihydroorotate + Ubiquinone-8 => Orotate + Ubiquinol-8 | cytosol | 1.3.5.2 | 1169664.3.2033_12.peg | -
Orotidine-5-phosphate pyrophosphate phosphoribosyltransferase | Orotate + 5-Phospho-alpha-D-ribose 1-diphosphate => Orotidine 5-phosphate + Diphosphate | cytosol | 2.4.2.10 | 1169664.3.3727_13.peg | -
Orotidine-5-Phosphate Decarboxylase | H+ + Orotidine 5-phosphate => CO2 + UMP | cytosol | 4.1.1.23 | 1169664.3.2906_14.peg | -
dihydroorotic acid (menaquinone-8) | (S)-dihydroorotate + Menaquinone 8 => Menaquinol 8 + Orotate | cytosol | 1.3.5.2 | 1169664.3.2033_12.peg | -
Uridine Kinase (ATP:Uridine) | ATP + Uridine => ADP + H+ + UMP | cytosol | 2.7.1.213, 2.7.1.48 | ECAD30_RS14275 or WP_001295424.1 or (WP_000808378.1 or ECAD30_RS15400) | -
cytidine kinase (dCTP:Cytidine) | Cytidine + dCTP => CMP + dCDP + H+ | cytosol | 2.7.1.48 | ECAD30_RS14275 or (WP_000808378.1 or ECAD30_RS15400) | -
cytidine kinase (dUTP:Cytidine) | Cytidine + dUTP => CMP + dUDP + H+ | cytosol | 2.7.1.48 | ECAD30_RS14275 or (ECAD30_RS15400 or WP_000808378.1) | -
cytidine kinase (dATP:Cytidine) | Cytidine + dATP => CMP + dADP + H+ | cytosol | 2.7.1.48 | ECAD30_RS14275 or (WP_000808378.1 or ECAD30_RS15400) | -
cytidine kinase (dGTP:Cytidine) | Cytidine + dGTP => CMP + dGDP + H+ | cytosol | 2.7.1.48 | ECAD30_RS14275 or (WP_000808378.1 or ECAD30_RS15400) | -
cytidine kinase (dTTP:Cytidine) | Cytidine + dTTP => CMP + dTDP + H+ | cytosol | 2.7.1.48 | ECAD30_RS14275 or (WP_000808378.1 or ECAD30_RS15400) | -
uridine kinase (GTP:Uridine) | GTP + Uridine => GDP + H+ + UMP | cytosol | 2.7.1.48 | ECAD30_RS14275 or WP_001295424.1 or (WP_000808378.1 or ECAD30_RS15400) | -
uridine kinase (ITP:Uridine) | ITP(3-) + Uridine => H+ + IDP(3-) + UMP | cytosol | 2.7.1.48 | ECAD30_RS14275 or WP_001295424.1 or (ECAD30_RS15400 or WP_000808378.1) | -
uridine kinase (UTP:Uridine) | Uridine + UTP => H+ + UDP + UMP | cytosol | 2.7.1.48 | ECAD30_RS14275 or (WP_000808378.1 or ECAD30_RS15400) | -
uridine kinase (dCTP:Uridine) | dCTP + Uridine => dCDP + H+ + UMP | cytosol | 2.7.1.48 | ECAD30_RS14275 or (WP_000808378.1 or ECAD30_RS15400) | -
uridine kinase (dUTP:Uridine) | dUTP + Uridine => dUDP + H+ + UMP | cytosol | 2.7.1.48 | ECAD30_RS14275 or (ECAD30_RS15400 or WP_000808378.1) | -
uridine kinase (dATP:Uridine) | dATP + Uridine => dADP + H+ + UMP | cytosol | 2.7.1.48 | ECAD30_RS14275 or (ECAD30_RS15400 or WP_000808378.1) | -
uridine kinase (dGTP:Uridine) | dGTP + Uridine => dGDP + H+ + UMP | cytosol | 2.7.1.48 | ECAD30_RS14275 or (WP_000808378.1 or ECAD30_RS15400) | -
uridine kinase (dTTP:Uridine) | dTTP + Uridine => dTDP + H+ + UMP | cytosol | 2.7.1.48 | ECAD30_RS14275 or (WP_000808378.1 or ECAD30_RS15400) | -
yUMP synthetase | alpha-D-Ribose 5-phosphate + uracil <=> H2O + Pseudouridine 5-phosphate | cytosol | 4.2.1.70 | (ECAD30_RS18140 and ECAD30_RS19860) or (ECAD30_RS10740 and ECAD30_RS09540 and ECAD30_RS16400 and ECAD30_RS13745 and (ECAD30_RS02390 or WP_000079112.1) and (WP_000846343.1 or ECAD30_RS10985)) | -

Genes: 1169664.3.2363_5.peg, 1169664.3.1405_1.peg, 1169664.3.1406_4.peg, 1169664.3.1579_19.peg, 1169664.3.2033_12.peg, 1169664.3.2543_6.peg, 1169664.3.2906_14.peg, 1169664.3.3727_13.peg, ECAD30_RS14275, WP_001295424.1, WP_000808378.1, ECAD30_RS15400, ECAD30_RS18140, ECAD30_RS19860, ECAD30_RS10740, ECAD30_RS09540, ECAD30_RS16400, ECAD30_RS13745, ECAD30_RS02390, WP_000079112.1, WP_000846343.1, ECAD30_RS10985